Biosynthesis of cofactors - Loigolactobacillus coryniformis subsp. torquens
KEGG pathway lcy01240
Organism: Loigolactobacillus coryniformis subsp. torquens (Prokaryotes > Bacteria > Bacilli > Loigolactobacillus)
Projected from a reference pathway through KEGG orthologs, so not all of it need apply to this organism.
Class: Pathway map

Cobalamin biosynthesis, anaerobic, uroporphyrinogen III => sirohydrochlorin => cobyrinate a,c-diamide (module M00924, complete in this genome):
1) Uroporphyrinogen III => Precorrin 2. 2 S-Adenosyl-L-methionine + Uroporphyrinogen III <=> 2 S-Adenosyl-L-homocysteine + Precorrin 2 (R03194, EC 2.1.1.107). Catalysed by uroporphyrinogen III methyltransferase / synthase: LC20004_04165.
2) Precorrin 2 => Sirohydrochlorin. Precorrin 2 + NAD+ <=> Sirohydrochlorin + NADH + H+ (R03947, EC 1.3.1.76). Catalysed by precorrin-2 dehydrogenase: LC20004_04205.
3) Sirohydrochlorin => Cobalt-sirohydrochlorin. Sirohydrochlorin + Cobalt ion <=> Cobalt-sirohydrochlorin + 2 H+ (R05807, EC 4.99.1.3). Catalysed by sirohydrochlorin cobaltochelatase: LC20004_04170.
4) Cobalt-sirohydrochlorin => Cobalt-factor III. Cobalt-sirohydrochlorin + S-Adenosyl-L-methionine <=> Cobalt-factor III + S-Adenosyl-L-homocysteine (R05808, EC 2.1.1.151). Catalysed by precorrin-2/cobalt-factor-2 C20-methyltransferase: LC20004_04175.
5) Cobalt-factor III => Cobalt-precorrin 4. S-Adenosyl-L-methionine + Cobalt-factor III + Reduced acceptor <=> S-Adenosyl-L-homocysteine + Cobalt-precorrin 4 + Acceptor (R11580, EC 2.1.1.272). Catalysed by precorrin-3B C17-methyltransferase / cobalt-factor III methyltransferase: LC20004_04155.
6) Cobalt-precorrin 4 => Cobalt-precorrin 5A. Cobalt-precorrin 4 + S-Adenosyl-L-methionine <=> Cobalt-precorrin 5A + S-Adenosyl-L-homocysteine (R05810, EC 2.1.1.271). Catalysed by precorrin-4/cobalt-precorrin-4 C11-methyltransferase: LC20004_04145.
7) Cobalt-precorrin 5A => Cobalt-precorrin 5B. Cobalt-precorrin 5A + H2O <=> Cobalt-precorrin 5B + Acetaldehyde (R07772, EC 3.7.1.12). Catalysed by cobalt-precorrin 5A hydrolase: LC20004_04150.
8) Cobalt-precorrin 5B => Cobalt-precorrin 6. Cobalt-precorrin 5B + S-Adenosyl-L-methionine <=> Cobalt-precorrin 6 + S-Adenosyl-L-homocysteine (R07773, EC 2.1.1.195). Catalysed by cobalt-precorrin-5B (C1)-methyltransferase: LC20004_04130.
9) Cobalt-precorrin 6 => Cobalt-dihydro-precorrin 6. Cobalt-precorrin 6 + NADH + H+ <=> Cobalt-dihydro-precorrin 6 + NAD+ (R05812, EC 1.3.1.106). Catalysed by precorrin-6A/cobalt-precorrin-6A reductase: LC20004_04160.
10) Cobalt-dihydro-precorrin 6 => Cobalt-precorrin 7. Cobalt-dihydro-precorrin 6 + S-Adenosyl-L-methionine <=> Cobalt-precorrin 7 + S-Adenosyl-L-homocysteine + CO2 (R07774, EC 2.1.1.196). Catalysed by cobalt-precorrin-6B (C15)-methyltransferase: LC20004_04140.
11) Cobalt-precorrin 7 => Cobalt-precorrin 8. Cobalt-precorrin 7 + S-Adenosyl-L-methionine <=> Cobalt-precorrin 8 + S-Adenosyl-L-homocysteine (R07775, EC 2.1.1.289). Catalysed by cobalt-precorrin-7 (C5)-methyltransferase: LC20004_04135.
12) Cobalt-precorrin 8 <=> Cobyrinate (R05814, EC 5.4.99.60). Catalysed by precorrin-8X/cobalt-precorrin-8 methylmutase: cbiC (LC20004_04125).
13) Cobyrinate => Cob(II)yrinate a,c diamide. Cobyrinate + 2 L-Glutamine + 2 ATP + 2 H2O <=> Cob(II)yrinate a,c diamide + 2 L-Glutamate + 2 ADP + 2 Orthophosphate (R05815, EC 6.3.5.11). Catalysed by cobyrinic acid a,c-diamide synthase: LC20004_04115.

Cobalamin biosynthesis, cobyrinate a,c-diamide => cobalamin (module M00122, complete in this genome):
1) Cob(II)yrinate a,c diamide => Adenosyl cobyrinate a,c diamide. 2 ATP + 2 Cob(II)yrinate a,c diamide + [Reduced NADPH---hemoprotein reductase] <=> 2 Triphosphate + 2 Adenosyl cobyrinate a,c diamide + [Oxidized NADPH---hemoprotein reductase] (R12184, EC 2.5.1.17). Catalysed by cob(I)alamin adenosyltransferase: LC20004_04100.
2) Adenosyl cobyrinate a,c diamide => Adenosyl cobyrinate hexaamide. Adenosyl cobyrinate a,c diamide + 4 L-Glutamine + 4 ATP + 4 H2O <=> Adenosyl cobyrinate hexaamide + 4 L-Glutamate + 4 Orthophosphate + 4 ADP (R05225, EC 6.3.5.10). Catalysed by adenosylcobyric acid synthase: LC20004_04200.
3) Adenosyl cobyrinate hexaamide => Adenosyl cobinamide. ATP + Adenosyl cobyrinate hexaamide + (R)-1-Aminopropan-2-ol <=> ADP + Orthophosphate + Adenosyl cobinamide (R07302, EC 6.3.1.10). Catalysed by adenosylcobinamide-phosphate synthase: LC20004_04120.
4) Adenosyl cobinamide => Adenosyl cobinamide phosphate. Adenosyl cobinamide + ATP <=> Adenosyl cobinamide phosphate + ADP (R05221, EC 2.7.1.156). Catalysed by adenosylcobinamide kinase / adenosylcobinamide-phosphate guanylyltransferase: LC20004_04235. Alternatively: Adenosyl cobinamide + GTP <=> Adenosyl cobinamide phosphate + GDP (R06558, EC 2.7.1.156). Catalysed by adenosylcobinamide kinase / adenosylcobinamide-phosphate guanylyltransferase: LC20004_04235.
  Alternative to steps 3-4: Adenosyl cobyrinate hexaamide => Adenosyl cobinamide phosphate. Adenosyl cobyrinate hexaamide + D-1-Aminopropan-2-ol O-phosphate + ATP <=> Adenosyl cobinamide phosphate + ADP + Orthophosphate (R06529, EC 6.3.1.10). Catalysed by adenosylcobinamide-phosphate synthase: LC20004_04120.
5) Adenosyl cobinamide phosphate => Adenosine-GDP-cobinamide. Adenosyl cobinamide phosphate + GTP <=> Adenosine-GDP-cobinamide + Diphosphate (R05222, EC 2.7.7.62). Catalysed by adenosylcobinamide kinase / adenosylcobinamide-phosphate guanylyltransferase: LC20004_04235.
6) New starting compound: Dimethylbenzimidazole => N1-(5-Phospho-alpha-D-ribosyl)-5,6-dimethylbenzimidazole. Nicotinate D-ribonucleotide + Dimethylbenzimidazole <=> Nicotinate + N1-(5-Phospho-alpha-D-ribosyl)-5,6-dimethylbenzimidazole + H+ (R04148, EC 2.4.2.21). Catalysed by nicotinate-nucleotide--dimethylbenzimidazole phosphoribosyltransferase: LC20004_10275.
7) N1-(5-Phospho-alpha-D-ribosyl)-5,6-dimethylbenzimidazole => alpha-Ribazole. N1-(5-Phospho-alpha-D-ribosyl)-5,6-dimethylbenzimidazole + H2O <=> alpha-Ribazole + Orthophosphate (R04594, EC 3.1.3.73). Catalysed by alpha-ribazole phosphatase: LC20004_04245.
8) Adenosine-GDP-cobinamide + alpha-Ribazole => Cobamide coenzyme. Cobamide coenzyme + GMP <=> Adenosine-GDP-cobinamide + alpha-Ribazole (R05223, EC 2.7.8.26). Catalysed by adenosylcobinamide-GDP ribazoletransferase: LC20004_04240.

Coenzyme A biosynthesis, pantothenate => CoA (module M00120, complete in this genome):
1) Pantothenate => D-4'-Phosphopantothenate. ATP + Pantothenate <=> ADP + D-4'-Phosphopantothenate (R03018, EC 2.7.1.33). Catalysed by type I pantothenate kinase: LC20004_04600.
2) D-4'-Phosphopantothenate => (R)-4'-Phosphopantothenoyl-L-cysteine. CTP + D-4'-Phosphopantothenate + L-Cysteine <=> CMP + Diphosphate + (R)-4'-Phosphopantothenoyl-L-cysteine (R04231, EC 6.3.2.5). Catalysed by phosphopantothenoylcysteine decarboxylase / phosphopantothenate---cysteine ligase: LC20004_08670.
3) (R)-4'-Phosphopantothenoyl-L-cysteine => Pantetheine 4'-phosphate. (R)-4'-Phosphopantothenoyl-L-cysteine <=> Pantetheine 4'-phosphate + CO2 (R03269, EC 4.1.1.36). Catalysed by phosphopantothenoylcysteine decarboxylase / phosphopantothenate---cysteine ligase: LC20004_08670.
4) Pantetheine 4'-phosphate => Dephospho-CoA. ATP + Pantetheine 4'-phosphate <=> Diphosphate + Dephospho-CoA (R03035, EC 2.7.7.3). Catalysed by pantetheine-phosphate adenylyltransferase: LC20004_06690.
5) Dephospho-CoA => CoA. ATP + Dephospho-CoA <=> ADP + CoA (R00130, EC 2.7.1.24). Catalysed by dephospho-CoA kinase: LC20004_09075.

Molybdenum cofactor biosynthesis, GTP => molybdenum cofactor (module M00880, complete in this genome):
1) GTP => (8S)-3',8-Cyclo-7,8-dihydroguanosine 5'-triphosphate. GTP + S-Adenosyl-L-methionine + Reduced acceptor <=> (8S)-3',8-Cyclo-7,8-dihydroguanosine 5'-triphosphate + 5'-Deoxyadenosine + L-Methionine + Acceptor (R09394, EC 4.1.99.22). Catalysed by GTP 3',8-cyclase: LC20004_00995.
2) (8S)-3',8-Cyclo-7,8-dihydroguanosine 5'-triphosphate => Precursor Z. (8S)-3',8-Cyclo-7,8-dihydroguanosine 5'-triphosphate + H2O <=> Precursor Z + Diphosphate (R11372, EC 4.6.1.17). Catalysed by cyclic pyranopterin monophosphate synthase: LC20004_01070.
3) Precursor Z => Molybdopterin. Precursor Z + 2 Thiocarboxy-[sulfur-carrier protein] <=> Molybdopterin + 2 Sulfur-carrier protein (R09395, EC 2.8.1.12). Catalysed by molybdopterin synthase catalytic subunit: LC20004_00985.
4) Molybdopterin => Adenylated molybdopterin. ATP + Molybdopterin <=> Diphosphate + Adenylated molybdopterin (R09726, EC 2.7.7.75). Catalysed by molybdopterin adenylyltransferase: LC20004_01085.
5) Adenylated molybdopterin => Molybdoenzyme molybdenum cofactor. Adenylated molybdopterin + Molybdate <=> Molybdoenzyme molybdenum cofactor + AMP + H2O (R09735, EC 2.10.1.1). Catalysed by molybdopterin molybdotransferase: LC20004_01080, LC20004_06225.

C1-unit interconversion, prokaryotes (module M00140, complete in this genome):
1) Tetrahydrofolate => 5,10-Methylenetetrahydrofolate. 5,10-Methylenetetrahydrofolate + Glycine + H2O <=> Tetrahydrofolate + L-Serine (R00945, EC 2.1.2.1). Catalysed by glycine hydroxymethyltransferase: glyA (LC20004_06055).
2) 5,10-Methylenetetrahydrofolate <=> 5,10-Methenyltetrahydrofolate. 5,10-Methylenetetrahydrofolate + NADP+ <=> 5,10-Methenyltetrahydrofolate + NADPH (R01220, EC 1.5.1.5). Catalysed by methylenetetrahydrofolate dehydrogenase (NADP+) / methenyltetrahydrofolate cyclohydrolase: LC20004_02910, LC20004_08725.
3) 5,10-Methenyltetrahydrofolate <=> 10-Formyltetrahydrofolate. 5,10-Methenyltetrahydrofolate + H2O <=> 10-Formyltetrahydrofolate + H+ (R01655, EC 3.5.4.9). Catalysed by methylenetetrahydrofolate dehydrogenase (NADP+) / methenyltetrahydrofolate cyclohydrolase: LC20004_02910, LC20004_08725; methenyltetrahydrofolate cyclohydrolase: LC20004_02905.
4) 10-Formyltetrahydrofolate => Tetrahydrofolate. Tetrahydrofolate + Formate + ATP <=> ADP + Orthophosphate + 10-Formyltetrahydrofolate (R00943, EC 6.3.4.3). Catalysed by formate--tetrahydrofolate ligase: LC20004_07965.

Riboflavin biosynthesis, plants and bacteria, GTP => riboflavin/FMN/FAD (module M00125, partly present):
1) GTP => 2,5-Diamino-6-(5-phospho-D-ribosylamino)pyrimidin-4(3H)-one. GTP + 4 H2O <=> Formate + 2,5-Diamino-6-(5-phospho-D-ribosylamino)pyrimidin-4(3H)-one + 2 Orthophosphate (R00425, EC 3.5.4.25). Catalysed by 3,4-dihydroxy 2-butanone 4-phosphate synthase / GTP cyclohydrolase II: LC20004_09365.
2) 2,5-Diamino-6-(5-phospho-D-ribosylamino)pyrimidin-4(3H)-one => 5-Amino-6-(5'-phosphoribosylamino)uracil. 2,5-Diamino-6-(5-phospho-D-ribosylamino)pyrimidin-4(3H)-one + H2O <=> 5-Amino-6-(5'-phosphoribosylamino)uracil + Ammonia (R03459, EC 3.5.4.26). Catalysed by diaminohydroxyphosphoribosylaminopyrimidine deaminase / 5-amino-6-(5-phosphoribosylamino)uracil reductase: LC20004_09375.
3) 5-Amino-6-(5'-phosphoribosylamino)uracil => 5-Amino-6-(5'-phospho-D-ribitylamino)uracil. 5-Amino-6-(5'-phospho-D-ribitylamino)uracil + NADP+ <=> 5-Amino-6-(5'-phosphoribosylamino)uracil + NADPH + H+ (R03458, EC 1.1.1.193). Catalysed by diaminohydroxyphosphoribosylaminopyrimidine deaminase / 5-amino-6-(5-phosphoribosylamino)uracil reductase: LC20004_09375.
4) 5-Amino-6-(5'-phospho-D-ribitylamino)uracil => 5-Amino-6-(1-D-ribitylamino)uracil. 5-Amino-6-(5'-phospho-D-ribitylamino)uracil + H2O <=> 5-Amino-6-(1-D-ribitylamino)uracil + Orthophosphate (R07280, EC 3.1.3.104). Catalysed by 5-amino-6-(5-phospho-D-ribitylamino)uracil phosphatase: LC20004_11325.
5) New starting compound: D-Ribulose 5-phosphate => L-3,4-Dihydroxybutan-2-one 4-phosphate. D-Ribulose 5-phosphate <=> L-3,4-Dihydroxybutan-2-one 4-phosphate + Formate (R07281, EC 4.1.99.12). Catalysed by 3,4-dihydroxy 2-butanone 4-phosphate synthase / GTP cyclohydrolase II: LC20004_09365.
6) 5-Amino-6-(1-D-ribitylamino)uracil + L-3,4-Dihydroxybutan-2-one 4-phosphate => 6,7-Dimethyl-8-(D-ribityl)lumazine. 5-Amino-6-(1-D-ribitylamino)uracil + L-3,4-Dihydroxybutan-2-one 4-phosphate <=> 6,7-Dimethyl-8-(D-ribityl)lumazine + 2 H2O + Orthophosphate (R04457, EC 2.5.1.78). Catalysed by 6,7-dimethyl-8-ribityllumazine synthase: LC20004_09360.
7) 6,7-Dimethyl-8-(D-ribityl)lumazine => Riboflavin. 2 6,7-Dimethyl-8-(D-ribityl)lumazine <=> Riboflavin + 5-Amino-6-(1-D-ribitylamino)uracil (R00066, EC 2.5.1.9). Catalysed by riboflavin synthase: LC20004_09370.
8) Riboflavin => FMN. ATP + Riboflavin <=> ADP + FMN (R00549, EC 2.7.1.26). Catalysed by riboflavin kinase / FMN adenylyltransferase: LC20004_07225, LC20004_12850.
9) FMN => FAD. ATP + FMN <=> Diphosphate + FAD (R00161, EC 2.7.7.2). Catalysed by riboflavin kinase / FMN adenylyltransferase: LC20004_07225, LC20004_12850.

Heme biosynthesis, plants and bacteria, glutamate => heme (module M00121, partly present):
1) L-Glutamate => L-Glutamyl-tRNA(Glu). tRNA(Glu) + L-Glutamate + ATP <=> L-Glutamyl-tRNA(Glu) + Diphosphate + AMP (R05578, EC 6.1.1.24). Catalysed by nondiscriminating glutamyl-tRNA synthetase: LC20004_05300.
2) L-Glutamyl-tRNA(Glu) => (S)-4-Amino-5-oxopentanoate. L-Glutamyl-tRNA(Glu) + NADPH + H+ <=> (S)-4-Amino-5-oxopentanoate + tRNA(Glu) + NADP+ (R04109, EC 1.2.1.70). Catalysed by glutamyl-tRNA reductase: LC20004_04210.
3) (S)-4-Amino-5-oxopentanoate => 5-Aminolevulinate. 5-Aminolevulinate <=> (S)-4-Amino-5-oxopentanoate (R02272, EC 5.4.3.8). Catalysed by glutamate-1-semialdehyde 2,1-aminomutase: LC20004_04225.
4) 5-Aminolevulinate => Porphobilinogen. 2 5-Aminolevulinate <=> Porphobilinogen + 2 H2O (R00036, EC 4.2.1.24). Catalysed by porphobilinogen synthase: LC20004_04220.
5) Porphobilinogen => Hydroxymethylbilane. 4 Porphobilinogen + H2O <=> Hydroxymethylbilane + 4 Ammonia (R00084, EC 2.5.1.61). Catalysed by hydroxymethylbilane synthase: LC20004_04215.
6) Hydroxymethylbilane => Uroporphyrinogen III. Hydroxymethylbilane <=> Uroporphyrinogen III + H2O (R03165, EC 4.2.1.75). Catalysed by uroporphyrinogen-III synthase: LC20004_04250; uroporphyrinogen III methyltransferase / synthase: LC20004_04165.
7) Uroporphyrinogen III => Coproporphyrinogen III. Reaction R03197. No gene is listed for this step.
8) Coproporphyrinogen III => Protoporphyrinogen IX. Coproporphyrinogen III + 2 S-Adenosyl-L-methionine <=> Protoporphyrinogen IX + 2 CO2 + 2 L-Methionine + 2 5'-Deoxyadenosine (R06895, EC 1.3.98.3). Catalysed by oxygen-independent coproporphyrinogen III oxidase: LC20004_07230.
9) Protoporphyrinogen IX => Protoporphyrin. Reaction R03222 or R09489 or R12605. No gene is listed for this step.
10) Protoporphyrin => Heme. Protoporphyrin + Fe2+ <=> Heme + 2 H+ (R00310, EC 4.98.1.1). Catalysed by protoporphyrin/coproporphyrin ferrochelatase: LC20004_01700, LC20004_14160, LC20004_14470.

Menaquinone biosynthesis, chorismate (+ polyprenyl-PP) => menaquinol (module M00116, partly present):
1) Chorismate <=> Isochorismate. Reaction R01717. No gene is listed for this step.
2) Isochorismate => 2-Succinyl-5-enolpyruvyl-6-hydroxy-3-cyclohexene-1-carboxylate. Isochorismate + 2-Oxoglutarate <=> 2-Succinyl-5-enolpyruvyl-6-hydroxy-3-cyclohexene-1-carboxylate + CO2 (R08165, EC 2.2.1.9). Catalysed by 2-succinyl-5-enolpyruvyl-6-hydroxy-3-cyclohexene-1-carboxylate synthase: LC20004_02965.
3) 2-Succinyl-5-enolpyruvyl-6-hydroxy-3-cyclohexene-1-carboxylate => (1R,6R)-6-Hydroxy-2-succinylcyclohexa-2,4-diene-1-carboxylate. 2-Succinyl-5-enolpyruvyl-6-hydroxy-3-cyclohexene-1-carboxylate <=> (1R,6R)-6-Hydroxy-2-succinylcyclohexa-2,4-diene-1-carboxylate + Pyruvate (R08166, EC 4.2.99.20). Catalysed by 2-succinyl-6-hydroxy-2,4-cyclohexadiene-1-carboxylate synthase: LC20004_02970.
4) (1R,6R)-6-Hydroxy-2-succinylcyclohexa-2,4-diene-1-carboxylate => 2-Succinylbenzoate. 2-Succinylbenzoate + H2O <=> (1R,6R)-6-Hydroxy-2-succinylcyclohexa-2,4-diene-1-carboxylate (R04031, EC 4.2.1.113). Catalysed by o-succinylbenzoate synthase: LC20004_02975.
5) 2-Succinylbenzoate => 2-Succinylbenzoyl-CoA. ATP + 2-Succinylbenzoate + CoA <=> AMP + Diphosphate + 2-Succinylbenzoyl-CoA (R04030, EC 6.2.1.26). Catalysed by o-succinylbenzoate---CoA ligase: LC20004_00760.
6) 2-Succinylbenzoyl-CoA => 1,4-Dihydroxy-2-naphthoyl-CoA. 2-Succinylbenzoyl-CoA <=> 1,4-Dihydroxy-2-naphthoyl-CoA + H2O (R07263, EC 4.1.3.36). Catalysed by naphthoate synthase: LC20004_00765.
7) 1,4-Dihydroxy-2-naphthoyl-CoA => 1,4-Dihydroxy-2-naphthoate. 1,4-Dihydroxy-2-naphthoyl-CoA + H2O <=> 1,4-Dihydroxy-2-naphthoate + CoA (R07262, EC 3.1.2.28). Catalysed by 1,4-dihydroxy-2-naphthoyl-CoA hydrolase: LC20004_00770.
8) 1,4-Dihydroxy-2-naphthoate + all-trans-Polyprenyl diphosphate => Demethylmenaquinol. all-trans-Polyprenyl diphosphate + 1,4-Dihydroxy-2-naphthoate <=> Demethylmenaquinol + Diphosphate + CO2 (R10757, EC 2.5.1.74). Catalysed by 1,4-dihydroxy-2-naphthoate polyprenyltransferase: LC20004_12125.
9) Demethylmenaquinol => Menaquinol. Reaction R09736. No gene is listed for this step.

Tetrahydrofolate biosynthesis, mediated by ribA and trpF, GTP => THF (module M00840, partly present):
1) GTP => 2,5-Diamino-6-(5-phospho-D-ribosylamino)pyrimidin-4(3H)-one. Reaction R00425 (LC20004_09365), as in step 1 of module M00125.
2) 2,5-Diamino-6-(5-phospho-D-ribosylamino)pyrimidin-4(3H)-one => Dihydroneopterin phosphate. Reaction R11072. No gene is listed for this step.
3) Dihydroneopterin phosphate => 7,8-Dihydroneopterin. Reaction R04621. No gene is listed for this step.
4) 7,8-Dihydroneopterin => 6-(Hydroxymethyl)-7,8-dihydropterin. 7,8-Dihydroneopterin <=> Glycolaldehyde + 6-(Hydroxymethyl)-7,8-dihydropterin (R03504, EC 4.1.2.25). Catalysed by 7,8-dihydroneopterin aldolase/epimerase/oxygenase: LC20004_09960.
5) 6-(Hydroxymethyl)-7,8-dihydropterin => 6-Hydroxymethyl-7,8-dihydropterin diphosphate. ATP + 6-(Hydroxymethyl)-7,8-dihydropterin <=> AMP + 6-Hydroxymethyl-7,8-dihydropterin diphosphate (R03503, EC 2.7.6.3). Catalysed by 2-amino-4-hydroxy-6-hydroxymethyldihydropteridine diphosphokinase: LC20004_09955.
6) From the product of step 4: 6-(Hydroxymethyl)-7,8-dihydropterin => Dihydropteroate. 6-(Hydroxymethyl)-7,8-dihydropterin + 4-Aminobenzoate <=> Dihydropteroate + H2O (R03066, EC 2.5.1.15). Catalysed by dihydropteroate synthase: LC20004_09965.
7) From the product of step 5: 6-Hydroxymethyl-7,8-dihydropterin diphosphate => Dihydropteroate. 6-Hydroxymethyl-7,8-dihydropterin diphosphate + 4-Aminobenzoate <=> Diphosphate + Dihydropteroate (R03067, EC 2.5.1.15). Catalysed by dihydropteroate synthase: LC20004_09965.
8) Dihydropteroate => Dihydrofolate. ATP + Dihydropteroate + L-Glutamate <=> ADP + Orthophosphate + Dihydrofolate (R02237, EC 6.3.2.12, 6.3.2.17). Catalysed by dihydrofolate synthase / folylpolyglutamate synthase: LC20004_06375, LC20004_09945.
9) Dihydrofolate <=> Tetrahydrofolate. Tetrahydrofolate + NAD+ <=> Dihydrofolate + NADH + H+ (R00936, EC 1.5.1.3). Catalysed by dihydrofolate reductase: LC20004_07735. Alternatively: Tetrahydrofolate + NADP+ <=> Dihydrofolate + NADPH + H+ (R00939, EC 1.5.1.3). Catalysed by dihydrofolate reductase: LC20004_07735.

Cobalamin biosynthesis, aerobic, uroporphyrinogen III => precorrin 2 => cobyrinate a,c-diamide (module M00925, partly present):
1) Uroporphyrinogen III => Precorrin 2. Reaction R03194 (LC20004_04165), as in step 1 of module M00924.
2) Precorrin 2 => Precorrin 3A. S-Adenosyl-L-methionine + Precorrin 2 <=> S-Adenosyl-L-homocysteine + Precorrin 3A + H+ (R03948, EC 2.1.1.130). Catalysed by precorrin-2/cobalt-factor-2 C20-methyltransferase: LC20004_04175.
3) Precorrin 3A => Precorrin 3B. Reaction R05217. No gene is listed for this step.
4) Precorrin 3B => Precorrin 4. S-Adenosyl-L-methionine + Precorrin 3B <=> S-Adenosyl-L-homocysteine + Precorrin 4 (R05180, EC 2.1.1.131). Catalysed by precorrin-3B C17-methyltransferase / cobalt-factor III methyltransferase: LC20004_04155.
5) Precorrin 4 => Precorrin 5. S-Adenosyl-L-methionine + Precorrin 4 <=> S-Adenosyl-L-homocysteine + Precorrin 5 (R05181, EC 2.1.1.133). Catalysed by precorrin-4/cobalt-precorrin-4 C11-methyltransferase: LC20004_04145.
6) Precorrin 5 => Precorrin 6X. Reaction R05219. No gene is listed for this step.
7) Precorrin 6X => Precorrin 6Y. Precorrin 6Y + NADP+ <=> Precorrin 6X + NADPH + H+ (R05150, EC 1.3.1.54). Catalysed by precorrin-6A/cobalt-precorrin-6A reductase: LC20004_04160.
8) Precorrin 6Y => Precorrin 8X. Reaction R05149. No gene is listed for this step.
9) Precorrin 8X <=> Hydrogenobyrinate (R05177, EC 5.4.99.61). Catalysed by precorrin-8X/cobalt-precorrin-8 methylmutase: cbiC.
10) Hydrogenobyrinate => Hydrogenobyrinate a,c diamide. Hydrogenobyrinate + 2 L-Glutamine + 2 ATP + 2 H2O <=> Hydrogenobyrinate a,c diamide + 2 Orthophosphate + 2 L-Glutamate + 2 ADP (R05224, EC 6.3.5.9). Catalysed by cobyrinic acid a,c-diamide synthase: LC20004_04115.
11) Hydrogenobyrinate a,c diamide => Cob(II)yrinate a,c diamide. Reaction R05227. No gene is listed for this step.

De novo pyrimidine biosynthesis, glutamine (+ PRPP) => UMP (module M00051, partly present):
1) L-Glutamine => Carbamoyl phosphate. 2 ATP + L-Glutamine + HCO3- + H2O <=> 2 ADP + Orthophosphate + L-Glutamate + Carbamoyl phosphate (R00575, EC 6.3.5.5). Catalysed by carbamoyl-phosphate synthase large subunit: LC20004_02255, LC20004_07920; carbamoyl-phosphate synthase small subunit: LC20004_02260, LC20004_07925.
2) Carbamoyl phosphate => N-Carbamoyl-L-aspartate. Carbamoyl phosphate + L-Aspartate <=> Orthophosphate + N-Carbamoyl-L-aspartate (R01397, EC 2.1.3.2). Catalysed by aspartate carbamoyltransferase catalytic subunit: LC20004_07935.
3) N-Carbamoyl-L-aspartate => (S)-Dihydroorotate. (S)-Dihydroorotate + H2O <=> N-Carbamoyl-L-aspartate (R01993, EC 3.5.2.3). Catalysed by dihydroorotase: LC20004_07930.
4) (S)-Dihydroorotate => Orotate. (S)-Dihydroorotate + NAD+ <=> Orotate + H+ + NADH (R01869, EC 1.3.1.14). Catalysed by dihydroorotate dehydrogenase electron transfer subunit: LC20004_07915; dihydroorotate dehydrogenase (NAD+) catalytic subunit: LC20004_07910.
5) Orotate + 5-Phospho-alpha-D-ribose 1-diphosphate => Orotidine 5'-phosphate. Orotidine 5'-phosphate + Diphosphate <=> Orotate + 5-Phospho-alpha-D-ribose 1-diphosphate (R01870, EC 2.4.2.10). Catalysed by orotate phosphoribosyltransferase: LC20004_07900.
6) Orotidine 5'-phosphate => UMP. Orotidine 5'-phosphate <=> UMP + CO2 (R00965, EC 4.1.1.23). Catalysed by orotidine-5'-phosphate decarboxylase: LC20004_07905.

Pimeloyl-ACP biosynthesis, BioC-BioH pathway, malonyl-ACP => pimeloyl-ACP (module M00572, partly present):
1) Malonyl-[acyl-carrier protein] => Malonyl-[acp] methyl ester. Reaction R09543. No gene is listed for this step.
2) Malonyl-[acp] methyl ester => 3-Ketoglutaryl-[acp] methyl ester. Malonyl-[acp] methyl ester + Malonyl-[acyl-carrier protein] <=> 3-Ketoglutaryl-[acp] methyl ester + CO2 + Acyl-carrier protein (R10115, EC 2.3.1.179). Catalysed by 3-oxoacyl-[acyl-carrier-protein] synthase II: LC20004_01600.
3) 3-Ketoglutaryl-[acp] methyl ester => 3-Hydroxyglutaryl-[acp] methyl ester. 3-Ketoglutaryl-[acp] methyl ester + NADPH + H+ <=> 3-Hydroxyglutaryl-[acp] methyl ester + NADP+ (R10116, EC 1.1.1.100). Catalysed by 3-oxoacyl-[acyl-carrier protein] reductase: LC20004_01595, LC20004_06775, LC20004_11075.
4) 3-Hydroxyglutaryl-[acp] methyl ester => Enoylglutaryl-[acp] methyl ester. 3-Hydroxyglutaryl-[acp] methyl ester <=> Enoylglutaryl-[acp] methyl ester + H2O (R10117, EC 4.2.1.59). Catalysed by 3-hydroxyacyl-[acyl-carrier-protein] dehydratase: LC20004_01565, LC20004_01610.
5) Enoylglutaryl-[acp] methyl ester => Glutaryl-[acp] methyl ester. Reaction R10118. No gene is listed for this step.
6) Glutaryl-[acp] methyl ester => 3-Ketopimeloyl-[acp] methyl ester. Glutaryl-[acp] methyl ester + Malonyl-[acyl-carrier protein] <=> 3-Ketopimeloyl-[acp] methyl ester + CO2 + Acyl-carrier protein (R10119, EC 2.3.1.179). Catalysed by 3-oxoacyl-[acyl-carrier-protein] synthase II: LC20004_01600.
7) 3-Ketopimeloyl-[acp] methyl ester => 3-Hydroxypimeloyl-[acp] methyl ester. 3-Ketopimeloyl-[acp] methyl ester + NADPH + H+ <=> 3-Hydroxypimeloyl-[acp] methyl ester + NADP+ (R10120, EC 1.1.1.100). Catalysed by 3-oxoacyl-[acyl-carrier protein] reductase: LC20004_01595, LC20004_06775, LC20004_11075.
8) 3-Hydroxypimeloyl-[acp] methyl ester => Enoylpimeloyl-[acp] methyl ester. 3-Hydroxypimeloyl-[acp] methyl ester <=> Enoylpimeloyl-[acp] methyl ester + H2O (R10121, EC 4.2.1.59). Catalysed by 3-hydroxyacyl-[acyl-carrier-protein] dehydratase: LC20004_01565, LC20004_01610.
9) Enoylpimeloyl-[acp] methyl ester => Pimeloyl-[acyl-carrier protein] methyl ester. Reaction R10122. No gene is listed for this step.
10) Pimeloyl-[acyl-carrier protein] methyl ester => Pimeloyl-[acyl-carrier protein]. Reaction R09725. No gene is listed for this step.

Adenine ribonucleotide biosynthesis, IMP => ADP,ATP (module M00049, partly present):
1) IMP => N6-(1,2-Dicarboxyethyl)-AMP. GTP + IMP + L-Aspartate <=> GDP + Orthophosphate + N6-(1,2-Dicarboxyethyl)-AMP (R01135, EC 6.3.4.4). Catalysed by adenylosuccinate synthase: LC20004_00320.
2) N6-(1,2-Dicarboxyethyl)-AMP => AMP. N6-(1,2-Dicarboxyethyl)-AMP <=> Fumarate + AMP (R01083, EC 4.3.2.2). Catalysed by adenylosuccinate lyase: LC20004_12085.
3) AMP => ADP. ATP + AMP <=> 2 ADP (R00127, EC 2.7.4.3). Catalysed by adenylate kinase: LC20004_03450.
4) ADP => ATP. Reaction R00331. No gene is listed for this step.

Pyrimidine ribonucleotide biosynthesis, UMP => UDP/UTP,CDP/CTP (module M00052, partly present):
1) UMP <=> UDP. ATP + UMP <=> ADP + UDP (R00158, EC 2.7.4.22). Catalysed by uridylate kinase: LC20004_07150.
2) UDP <=> UTP. Reaction R00156. No gene is listed for this step.
3) UTP => CTP. ATP + UTP + Ammonia <=> ADP + Orthophosphate + CTP (R00571, EC 6.3.4.2). Catalysed by CTP synthase: LC20004_02650. Alternatively: ATP + UTP + L-Glutamine + H2O <=> ADP + Orthophosphate + CTP + L-Glutamate (R00573, EC 6.3.4.2). Catalysed by CTP synthase: LC20004_02650.
4) CTP <=> CDP. Reaction R00570. No gene is listed for this step.

Further reactions:
  Adenylyl-[sulfur-carrier protein] => Thiocarboxy-[sulfur-carrier protein]. [Enzyme]-S-sulfanylcysteine + Adenylyl-[sulfur-carrier protein] + Reduced acceptor <=> AMP + Thiocarboxy-[sulfur-carrier protein] + [Enzyme]-cysteine + Acceptor (R07461, EC 2.8.1.4). Catalysed by tRNA uracil 4-sulfurtransferase: LC20004_06365.
  4-Amino-2-methyl-5-(phosphooxymethyl)pyrimidine => 4-Amino-5-hydroxymethyl-2-methylpyrimidine diphosphate. ATP + 4-Amino-2-methyl-5-(phosphooxymethyl)pyrimidine <=> ADP + 4-Amino-5-hydroxymethyl-2-methylpyrimidine diphosphate (R04509, EC 2.7.4.7). Catalysed by hydroxymethylpyrimidine/phosphomethylpyrimidine kinase: LC20004_04570, LC20004_07320.
  4-Amino-5-hydroxymethyl-2-methylpyrimidine diphosphate + 2-(2-Carboxy-4-methylthiazol-5-yl)ethyl phosphate => Thiamin monophosphate. 4-Amino-5-hydroxymethyl-2-methylpyrimidine diphosphate + 2-(2-Carboxy-4-methylthiazol-5-yl)ethyl phosphate <=> Thiamin monophosphate + Diphosphate + CO2 (R10712, EC 2.5.1.3). Catalysed by thiamine-phosphate pyrophosphorylase: LC20004_04575.
  Coproporphyrin III => Fe-coproporphyrin III. Fe-coproporphyrin III + 2 H+ <=> Coproporphyrin III + Fe2+ (R11329, EC 4.99.1.9). Catalysed by protoporphyrin/coproporphyrin ferrochelatase: LC20004_01700, LC20004_14160, LC20004_14470.
  Nicotinate D-ribonucleotide => Deamino-NAD+. ATP + Nicotinate D-ribonucleotide <=> Diphosphate + Deamino-NAD+ (R03005, EC 2.7.7.18). Catalysed by nicotinate-nucleotide adenylyltransferase: nadD (LC20004_09015).
  Deamino-NAD+ => NAD+. ATP + Deamino-NAD+ + Ammonia <=> AMP + Diphosphate + NAD+ (R00189, EC 6.3.1.5). Catalysed by NAD+ synthase: LC20004_12570.
  D-Fructose 6-phosphate => D-Mannose 6-phosphate. D-Mannose 6-phosphate <=> D-Fructose 6-phosphate (R00772, EC 5.3.1.8). Catalysed by mannose-6-phosphate isomerase: LC20004_06020.
  D-Glucose 1-phosphate => UDP-glucose. UTP + D-Glucose 1-phosphate <=> Diphosphate + UDP-glucose (R00289, EC 2.7.7.9). Catalysed by UTP--glucose-1-phosphate uridylyltransferase: LC20004_03045, LC20004_05895.
  2-Oxo-3-hydroxy-4-phosphobutanoate <=> O-Phospho-4-hydroxy-L-threonine. O-Phospho-4-hydroxy-L-threonine + 2-Oxoglutarate <=> 2-Oxo-3-hydroxy-4-phosphobutanoate + L-Glutamate (R05085, EC 2.6.1.52). Catalysed by phosphoserine aminotransferase: LC20004_12120.
  2-Dehydropantoate => (R)-Pantoate. (R)-Pantoate + NADP+ <=> 2-Dehydropantoate + NADPH + H+ (R02472, EC 1.1.1.169). Catalysed by 2-dehydropantoate 2-reductase: LC20004_01525.
  Thiamine => Thiamin diphosphate. ATP + Thiamine <=> AMP + Thiamin diphosphate (R00619, EC 2.7.6.2). Catalysed by thiamine pyrophosphokinase: LC20004_08630.
  (2R)-3-Sulfolactate => 3-Sulfopyruvate. (2R)-3-Sulfolactate + NAD+ <=> 3-Sulfopyruvate + NADH + H+ (R07136, EC 1.1.1.337). Catalysed by L-2-hydroxycarboxylate dehydrogenase (NAD+): LC20004_10680.
  L-Valine <=> 3-Methyl-2-oxobutanoic acid. L-Valine + 2-Oxoglutarate <=> 3-Methyl-2-oxobutanoic acid + L-Glutamate (R01214, EC 2.6.1.42). Catalysed by branched-chain amino acid aminotransferase: LC20004_13540.
  L-Glutamate => gamma-L-Glutamyl-L-cysteine. ATP + L-Glutamate + L-Cysteine <=> ADP + Orthophosphate + gamma-L-Glutamyl-L-cysteine (R00894, EC 6.3.2.2). Catalysed by glutamate---cysteine ligase: LC20004_11595, LC20004_11640.
  Phylloquinone => Phylloquinol. Phylloquinone + NADH + H+ <=> Phylloquinol + NAD+ (R03816, EC 1.6.5.2). Catalysed by NAD(P)H dehydrogenase (quinone): LC20004_11815.
  GTP => 7,8-Dihydroneopterin 3'-triphosphate. GTP + H2O <=> 7,8-Dihydroneopterin 3'-triphosphate + Formate (R00424, EC 3.5.4.16). Catalysed by GTP cyclohydrolase IA: LC20004_09950.
  4-Methyl-5-(2-phosphooxyethyl)thiazole + 4-Amino-5-hydroxymethyl-2-methylpyrimidine diphosphate => Thiamin monophosphate. 4-Amino-5-hydroxymethyl-2-methylpyrimidine diphosphate + 4-Methyl-5-(2-phosphooxyethyl)thiazole <=> Diphosphate + Thiamin monophosphate (R03223, EC 2.5.1.3). Catalysed by thiamine-phosphate pyrophosphorylase: LC20004_04575.
  Menaquinone => Menaquinol. Menaquinone + H+ + NADH <=> Menaquinol + NAD+ (R02964, EC 1.6.5.2). Catalysed by NAD(P)H dehydrogenase (quinone): LC20004_11815.
  NAD+ => NADP+. ATP + NAD+ <=> ADP + NADP+ (R00104, EC 2.7.1.23). Catalysed by NAD+ kinase: LC20004_10320.
  Dihydrofolate <=> Folate. Dihydrofolate + NAD+ <=> Folate + NADH + H+ (R02235, EC 1.5.1.3). Catalysed by dihydrofolate reductase: LC20004_07735.
  Folate => Tetrahydrofolate. Tetrahydrofolate + 2 NAD+ <=> Folate + 2 NADH + 2 H+ (R00937, EC 1.5.1.3). Catalysed by dihydrofolate reductase: LC20004_07735.
  Tetrahydrofolate <=> THF-L-glutamate. ATP + Tetrahydrofolate + L-Glutamate <=> ADP + Orthophosphate + THF-L-glutamate (R00942, EC 6.3.2.17). Catalysed by dihydrofolate synthase / folylpolyglutamate synthase: LC20004_06375, LC20004_09945.
  Folate => Tetrahydrofolate. Tetrahydrofolate + 2 NADP+ <=> Folate + 2 NADPH + 2 H+ (R00940, EC 1.5.1.3). Catalysed by dihydrofolate reductase: LC20004_07735.
  Dihydrofolate <=> Folate. Dihydrofolate + NADP+ <=> Folate + NADPH + H+ (R02236, EC 1.5.1.3). Catalysed by dihydrofolate reductase: LC20004_07735.
  4-Amino-5-hydroxymethyl-2-methylpyrimidine => 4-Amino-2-methyl-5-(phosphooxymethyl)pyrimidine. ATP + 4-Amino-5-hydroxymethyl-2-methylpyrimidine <=> ADP + 4-Amino-2-methyl-5-(phosphooxymethyl)pyrimidine (R03471, EC 2.7.1.49). Catalysed by hydroxymethylpyrimidine/phosphomethylpyrimidine kinase: LC20004_04570, LC20004_07320.
  5-(2-Hydroxyethyl)-4-methylthiazole => 4-Methyl-5-(2-phosphooxyethyl)thiazole. ATP + 5-(2-Hydroxyethyl)-4-methylthiazole <=> ADP + 4-Methyl-5-(2-phosphooxyethyl)thiazole (R04448, EC 2.7.1.50). Catalysed by hydroxyethylthiazole kinase: LC20004_04565.
  Pyridoxal <=> Pyridoxal phosphate. ATP + Pyridoxal <=> ADP + Pyridoxal phosphate (R00174, EC 2.7.1.35). Catalysed by pyridoxine kinase: LC20004_03810, LC20004_10580.
  L-Methionine => S-Adenosyl-L-methionine. Orthophosphate + Diphosphate + S-Adenosyl-L-methionine <=> ATP + L-Methionine + H2O (R00177, EC 2.5.1.6). Catalysed by S-adenosylmethionine synthetase: LC20004_09540.
  Nicotinate => Nicotinate D-ribonucleotide. Nicotinate D-ribonucleotide + Diphosphate + ADP + Orthophosphate <=> Nicotinate + 5-Phospho-alpha-D-ribose 1-diphosphate + ATP + H2O + H+ (R01724, EC 6.3.4.21). Catalysed by nicotinate phosphoribosyltransferase: LC20004_12595.
  Cob(I)alamin => Cobamide coenzyme. ATP + Cob(I)alamin <=> Triphosphate + Cobamide coenzyme (R01492, EC 2.5.1.17). Catalysed by cob(I)alamin adenosyltransferase: LC20004_04100.
  Pyridoxine <=> Pyridoxine phosphate. ATP + Pyridoxine <=> ADP + Pyridoxine phosphate (R01909, EC 2.7.1.35). Catalysed by pyridoxine kinase: LC20004_03810, LC20004_10580.
  L-Cysteine => [Enzyme]-S-sulfanylcysteine. [Enzyme]-cysteine + L-Cysteine <=> [Enzyme]-S-sulfanylcysteine + L-Alanine (R07460, EC 2.8.1.7). Catalysed by cysteine desulfurase: LC20004_06360, LC20004_06580.
  7,8-Dihydrobiopterin => Tetrahydrobiopterin. Tetrahydrobiopterin + NADP+ <=> 7,8-Dihydrobiopterin + NADPH + H+ (R11765, EC 1.5.1.3). Catalysed by dihydrofolate reductase: LC20004_07735.
  THF-polyglutamate <=> THF-polyglutamate. ATP + THF-polyglutamate(n) + L-Glutamate <=> ADP + Orthophosphate + THF-polyglutamate(n+1) (R04241, EC 6.3.2.17). Catalysed by dihydrofolate synthase / folylpolyglutamate synthase: LC20004_06375, LC20004_09945.

Modules complete in this genome:
  C1-unit interconversion, prokaryotes (M00140)
  Coenzyme A biosynthesis, pantothenate => CoA (M00120)
  Cobalamin biosynthesis, cobyrinate a,c-diamide => cobalamin (M00122)
  Molybdenum cofactor biosynthesis, GTP => molybdenum cofactor (M00880)
  Cobalamin biosynthesis, anaerobic, uroporphyrinogen III => sirohydrochlorin => cobyrinate a,c-diamide (M00924)
